The Consensus Genome-Scale Metabolic Model of Yeast (hongzhonglu/digital_cell_course): genome-scale metabolic model of Saccharomyces cerevisiae S288C
File BY4741_Stressed_1784042160_C50_BY61.xml in the GitHub repository hongzhonglu/digital_cell_course.

The model has 2561 reactions, 2318 metabolites and 776 genes. Metabolites by compartment: cytoplasm 726, extracellular 277, mitochondrion 233, endoplasmic reticulum membrane 227, lipid particle 124, mitochondrial membrane 121, peroxisome 105, endoplasmic reticulum 104, cell envelope 91, vacuolar membrane 78, nucleus 75, Golgi membrane 63, Golgi 58, vacuole 36.

Subsystems (reactions, genes):
- Exchange reaction: 273, 0
- Glycerolipid metabolism: 190, 24
- SLIME reaction: 188, 0
- Transport [c, e]: 183, 73
- Glycerophospholipid metabolism: 136, 17
- Transport [c, m]: 116, 31
- Transport [erm, lp]: 78, 0
- Transport [c, erm]: 72, 3
- Purine metabolism: 62, 40
- Inositol phosphate metabolism: 49, 16
- Transport [c, n]: 49, 0
- Pyrimidine metabolism: 46, 23
- Fatty acid degradation: 44, 3
- Transport [ce, erm]: 44, 0
- Transport [er, g]: 40, 0
- Transport [erm, vm]: 40, 0
- Transport [c, v]: 34, 6
- Transport [c, lp]: 34, 0
- Transport [erm, gm]: 33, 2
- Steroid biosynthesis: 30, 16
- Transport [c, ce]: 30, 5
- Transport [erm, mm]: 30, 0
- Transport [c, p]: 28, 1
- tRNA metabolism: 27, 28
- Transport [c, er]: 27, 3
- Fatty acid ester pathway: 26, 22
- Arginine and proline metabolism: 25, 14
- Glycolysis / gluconeogenesis: 25, 40
- Glycine, serine and threonine metabolism: 25, 20
- Fatty acid biosynthesis: 22, 9
- Phenylalanine, tyrosine and tryptophan biosynthesis: 21, 14
- Cysteine and methionine metabolism: 20, 23
- Valine, leucine and isoleucine metabolism: 19, 9
- Pyruvate metabolism: 17, 22
- Complex alcohol metabolism: 16, 13
- Citrate cycle (TCA cycle): 16, 22
- Glutathione metabolism: 16, 24
- Tryptophan metabolism: 15, 12
- Pentose phosphate pathway: 15, 20
- Biosynthesis of unsaturated fatty acids: 15, 4
- Alanine, aspartate and glutamate metabolism: 14, 17
- Riboflavin metabolism: 14, 14
- Transport [c, mm]: 14, 0
- Starch and sucrose metabolism: 13, 31
- Sulfur metabolism: 13, 12
- Nicotinate and nicotinamide metabolism: 13, 16
- Transport [c, g]: 13, 2
- Transport [c, vm]: 13, 0
- Dipeptidases: 12, 3
- Porphyrin and chlorophyll metabolism: 11, 14
- N-glycan biosynthesis: 11, 21
- Oxidative phosphorylation: 11, 54
- Histidine metabolism: 10, 7
- Pantothenate and coa biosynthesis: 10, 10
- Sphingolipid metabolism: 10, 7
- Folate biosynthesis: 10, 8
- Terpenoid backbone biosynthesis: 10, 10
- Vitamin b6 metabolism: 9, 6
- Tyrosine metabolism: 9, 5
- Thiamine metabolism: 9, 6
- Growth: 9, 0
- Lysine metabolism: 8, 13
- Arginine biosynthesis: 8, 7
- Transport [erm, n]: 8, 0
- Transport [vm, gm]: 8, 0
- Transport [vm, ce]: 8, 0
- Glyoxylate and dicarboxylate metabolism: 7, 3
- Amino sugar and nucleotide sugar metabolism: 7, 8
- Alternate carbon metabolism: 7, 4
- Fructose and mannose metabolism: 7, 7
- Butanoate metabolism: 6, 5
- Pentose and glucuronate interconversions: 6, 2
- Transport [c, gm]: 6, 0
- Transport [m, mm]: 6, 3
- Phenylalanine metabolism: 5, 8
- Galactose metabolism: 5, 2
- Nitrogen metabolism: 5, 2
- Transport [erm, er]: 5, 1
- Transport [p, m]: 5, 0
- One carbon pool by folate: 4, 3
- Beta-alanine metabolism: 4, 3
- Ubiquinone and other terpenoid-quinone biosynthesis: 3, 0
- Propanoate metabolism: 3, 2
- C5-branched dibasic acid metabolism: 3, 2
- Biotin metabolism: 2, 1
- Carnitine metabolism: 2, 1
- Superoxide metabolism: 2, 2
- Lipoic acid metabolism: 2, 1
- Taurine and hypotaurine metabolism: 2, 0
- Glycosylphosphatidylinositol (gpi)-anchor biosynthesis: 1, 1
- Transport [m, v]: 1, 2
- Other: 1, 1

Biomass reaction biomass pseudoreaction: 55.3 ATP + 55.3 H2O + lipid + protein + carbohydrate + RNA + DNA + cofactor + ion => 55.3 ADP + biomass + 55.3 H+ + 55.3 phosphate